Purine metabolism in Lactobacillus crispatus
Subsystem of Lactobacillus crispatus strain UMNLC25 (Tjmoutinho/Lactobacillus), a genome-scale metabolic model of Lactobacillus crispatus. It holds 37 reactions and 27 genes.
The model file names no subsystems; reactions are grouped by the subsystem or pathway that their identifiers have in BiGG, VMH, KEGG or MetaCyc, so a group may be only a fragment of its pathway.

- H2O + ATP => ADP + Phosphate + H+ in the cytosol. ATP phosphohydrolase (protein-secreting) (EC 3.6.1.15, 3.6.1.3, 3.6.1.5), encoded by 47770__SBML_DOTXSBML_DOT__peg_._1583.
- H2O + Guanosine 3',5'-bis(diphosphate) => PPi + GDP in the cytosol. guanosine-3',5'-bis(diphosphate) 3'-diphosphohydrolase (EC 3.1.7.2), encoded by 47770__SBML_DOTXSBML_DOT__peg_._665.
- ATP + AMP + H+ <=> 2 ADP in the cytosol. ATP:AMP phosphotransferase (EC 2.7.4.3), encoded by 47770__SBML_DOTXSBML_DOT__peg_._1028.
- GTP + trdrd => H2O + dGTP + trdox in the cytosol. 2'-Deoxyguanosine 5'-triphosphate:oxydized-thioredoxin 2'-oxidoreductase (EC 1.17.4.2), encoded by 47770__SBML_DOTXSBML_DOT__peg_._1816.
- ATP + Deoxyguanosine <=> ADP + H+ + dGMP in the cytosol. ATP:deoxyguanosine 5'-phosphotransferase (EC 2.7.1.113), encoded by ((47770__SBML_DOTXSBML_DOT__peg_._733 or 47770__SBML_DOTXSBML_DOT__peg_._734) and (47770__SBML_DOTXSBML_DOT__peg_._733 or 47770__SBML_DOTXSBML_DOT__peg_._734)) or (47770__SBML_DOTXSBML_DOT__peg_._733 or 47770__SBML_DOTXSBML_DOT__peg_._734).
- ATP + H+ + dGMP <=> ADP + dGDP in the cytosol. ATP:(d)GMP phosphotransferase (EC 2.7.4.12, 2.7.4.8), encoded by 47770__SBML_DOTXSBML_DOT__peg_._1523 or 47770__SBML_DOTXSBML_DOT__peg_._1523.
- H2O + Adenosine <=> D-Ribose + Adenine in the cytosol. Adenosine ribohydrolase (EC 3.2.2.1, 3.2.2.7, 3.2.2.8), encoded by 47770__SBML_DOTXSBML_DOT__peg_._2021.
- H2O + Xanthosine <=> D-Ribose + XAN in the cytosol. Xanthosine ribohydrolase (EC 3.2.2.1, 3.2.2.8), encoded by 47770__SBML_DOTXSBML_DOT__peg_._2021.
- H2O + Inosine <=> D-Ribose + HYXN in the cytosol. Inosine ribohydrolase (EC 3.2.2.1, 3.2.2.2, 3.2.2.8), encoded by 47770__SBML_DOTXSBML_DOT__peg_._2021.
- H2O + Guanosine <=> D-Ribose + Guanine in the cytosol. Guanosine ribohydrolase (EC 3.2.2.1, 3.2.2.8), encoded by 47770__SBML_DOTXSBML_DOT__peg_._2021.
- PRPP + Guanine => PPi + H+ + GMP in the cytosol. GMP:diphosphate 5-phospho-alpha-D-ribosyltransferase (EC 2.4.2.22, 2.4.2.7, 2.4.2.8), encoded by 47770__SBML_DOTXSBML_DOT__peg_._1597 or 47770__SBML_DOTXSBML_DOT__peg_._953.
- NADPH + 2 H+ + GMP => NADP + NH3 + IMP in the cytosol. inosine-5'-phosphate:NADP+ oxidoreductase (aminating) (EC 1.6.6.8, 1.7.1.7), encoded by 47770__SBML_DOTXSBML_DOT__peg_._1714.
- GTP + L-Aspartate + IMP => Phosphate + GDP + 2 H+ + Adenylosuccinate in the cytosol. IMP:L-aspartate ligase (GDP-forming) (EC 6.3.4.4), encoded by 47770__SBML_DOTXSBML_DOT__peg_._1713.
- Adenylosuccinate <=> AMP + Fumarate in the cytosol. N6-(1,2-dicarboxyethyl)AMP AMP-lyase (fumarate-forming) (EC 4.3.2.2), encoded by 47770__SBML_DOTXSBML_DOT__peg_._1712 or 47770__SBML_DOTXSBML_DOT__peg_._1712.
- SAICAR <=> H+ + Fumarate + AICAR in the cytosol. 1-(5'-Phosphoribosyl)-5-amino-4-(N-succinocarboxamide)-imidazole AMP-lyase (EC 4.3.2.2), encoded by 47770__SBML_DOTXSBML_DOT__peg_._1712 or 47770__SBML_DOTXSBML_DOT__peg_._1712.
- H2O + NAD + IMP <=> NADH + H+ + XMP in the cytosol. IMP:NAD+ oxidoreductase (EC 1.1.1.205), encoded by 47770__SBML_DOTXSBML_DOT__peg_._1223.
- ATP + H+ + GMP <=> ADP + GDP in the cytosol. ATP:GMP phosphotransferase (EC 2.7.4.8), encoded by 47770__SBML_DOTXSBML_DOT__peg_._1523 or 47770__SBML_DOTXSBML_DOT__peg_._1523.
- H2O + H+ + Guanine => NH3 + XAN in the cytosol. Guanine aminohydrolase (EC 3.5.4.3), encoded by 47770__SBML_DOTXSBML_DOT__peg_._580.
- PRPP + XAN => PPi + H+ + XMP in the cytosol. XMP:pyrophosphate phosphoribosyltransferase (EC 2.4.2.22, 2.4.2.8), encoded by (47770__SBML_DOTXSBML_DOT__peg_._1597 or 47770__SBML_DOTXSBML_DOT__peg_._953) or 47770__SBML_DOTXSBML_DOT__peg_._1262.
- PRPP + HYXN => PPi + H+ + IMP in the cytosol. IMP:diphosphate phospho-D-ribosyltransferase (EC 2.4.2.8), encoded by 47770__SBML_DOTXSBML_DOT__peg_._1597 or 47770__SBML_DOTXSBML_DOT__peg_._953.
- PRPP + Adenine => PPi + AMP + H+ in the cytosol. AMP:diphosphate phospho-D-ribosyltransferase (EC 2.4.2.7, 2.4.2.8), encoded by 47770__SBML_DOTXSBML_DOT__peg_._1724.
- H2O + ADPribose => AMP + 2 H+ + ribose-5-phosphate in the cytosol. ADPribose ribophosphohydrolase (EC 3.6.1.-, 3.6.1.13, 3.6.1.21), encoded by 47770__SBML_DOTXSBML_DOT__peg_._1972.
- ATP + Glycine + 5-Phosphoribosylamine => ADP + Phosphate + H+ + GAR in the cytosol. 5-Phospho-D-ribosylamine:glycine ligase (ADP-forming) (EC 6.3.4.13), encoded by 47770__SBML_DOTXSBML_DOT__peg_._84.
- ATP + Deoxyadenosine <=> ADP + H+ + dAMP in the cytosol. ATP:deoxyadenosine 5'-phosphotransferase (EC 2.7.1.76), encoded by (47770__SBML_DOTXSBML_DOT__peg_._733 or 47770__SBML_DOTXSBML_DOT__peg_._734) and (47770__SBML_DOTXSBML_DOT__peg_._733 or 47770__SBML_DOTXSBML_DOT__peg_._734).
- ATP + H+ + dAMP <=> ADP + dADP in the cytosol. ATP:dAMP phosphotransferase (EC 2.7.4.11, 2.7.4.3), encoded by 47770__SBML_DOTXSBML_DOT__peg_._1028.
- ADP + trdrd => H2O + dADP + trdox in the cytosol. 2'-Deoxyadenosine 5'-diphosphate:oxidized-thioredoxin 2'-oxidoreductase (EC 1.17.4.1), encoded by 47770__SBML_DOTXSBML_DOT__peg_._1173 and 47770__SBML_DOTXSBML_DOT__peg_._1174.
- ATP + GTP <=> AMP + 2 H+ + Guanosine 5'-triphosphate,3'-diphosphate in the cytosol. ATP:GTP 3'-diphosphotransferase (EC 2.7.6.5), encoded by 47770__SBML_DOTXSBML_DOT__peg_._665 or (47770__SBML_DOTXSBML_DOT__peg_._321 or 47770__SBML_DOTXSBML_DOT__peg_._892).
- ATP => PPi + H+ + cAMP in the cytosol. ATP diphosphate-lyase (cyclizing; 3',5'-cyclic-AMP-forming) (EC 4.6.1.1), encoded by 47770__SBML_DOTXSBML_DOT__peg_._320 or 47770__SBML_DOTXSBML_DOT__peg_._320.
- H2O + 2',3'-Cyclic AMP => H+ + 3'-AMP in the cytosol. 2',3'-Cyclic AMP 3'-nucleotidohydrolase (EC 3.1.4.16), encoded by 47770__SBML_DOTXSBML_DOT__peg_._2116.
- H2O + 2',3'-Cyclic GMP => H+ + Gp in the cytosol. 2',3'-Cyclic GMP 3'-nucleotidohydrolase (EC 3.1.4.16), encoded by 47770__SBML_DOTXSBML_DOT__peg_._2116.
- ATP + Adenosine <=> ADP + AMP + H+ in the cytosol. ATP:adenosine 5'-phosphotransferase (EC 2.7.1.20, 2.7.1.74), encoded by 47770__SBML_DOTXSBML_DOT__peg_._1686.
- GDP + trdrd => H2O + dGDP + trdox in the cytosol. 2'-Deoxyguanosine 5'-diphosphate:oxidized-thioredoxin 2'-oxidoreductase (EC 1.17.4.1), encoded by 47770__SBML_DOTXSBML_DOT__peg_._1173 and 47770__SBML_DOTXSBML_DOT__peg_._1174.
- H2O + 5-Hydroxyisourate => H+ + 5-Hydroxy-2-oxo-4-ureido-2,5-dihydro-1H-imidazole-5-carboxylate in the cytosol. 5-Hydroxyisourate amidohydrolase (EC 3.5.2.17), encoded by 47770__SBML_DOTXSBML_DOT__peg_._1486.
- 5-Hydroxy-2-oxo-4-ureido-2,5-dihydro-1H-imidazole-5-carboxylate => CO2 + (R)-Allantoin in the cytosol. rxn04457, no gene assigned.
- H2O + H+ + Deoxyadenosine => NH3 + Deoxyinosine in the cytosol. Deoxyadenosine aminohydrolase (EC 3.5.4.4), encoded by 47770__SBML_DOTXSBML_DOT__peg_._580.
- H2O + H+ + Adenosine => NH3 + Inosine in the cytosol. Adenosine aminohydrolase (EC 3.5.4.4), encoded by 47770__SBML_DOTXSBML_DOT__peg_._580.
- ATP + trdrd => H2O + dATP + trdox in the cytosol. 2'-Deoxyadenosine 5'-triphosphate:oxydized-thioredoxin 2'-oxidoreductase (EC 1.17.4.2), encoded by 47770__SBML_DOTXSBML_DOT__peg_._1816.